Peroxisome - Sphingomonas sp. So64.6b
KEGG pathway spso04146
Organism: Sphingomonas sp. So64.6b (Prokaryotes > Bacteria > Alphaproteobacteria > Sphingomonas)
Derived from the reference map by orthology, which does not show that the pathway is active here.
Only part of this genome's gene assignments is listed here.
Class: Cellular Processes > Transport and catabolism

## Genes
  G4G27_07745: NADP-dependent isocitrate dehydrogenase [K00031; EC 1.1.1.42]
  G4G27_11350: long-chain fatty acid--CoA ligase [K01897; EC 6.2.1.3]
  G4G27_14035: long-chain fatty acid--CoA ligase [K01897; EC 6.2.1.3]
  nudC (G4G27_17555): NAD+ diphosphatase [K03426; EC 3.6.1.22]
